Starch and sucrose metabolism in Escherichia coli O111 H11 str CVM9553
Subsystem of AGORA2 Escherichia coli O111 H11 str CVM9553, a genome-scale metabolic model of Escherichia coli O111 H11 str CVM9553, version 2.01. It holds 20 reactions and 14 genes.

1. Amylomaltase (maltotriose), EC 2.4.1.25
   Maltose + maltotriose -> D-glucose + Maltotetraose  (cytosol)
   Genes: BC10_RS14960
   MetaNetX MNXR94163

2. Maltose phosphorylase, EC 2.4.1.8
   Maltose + phosphate <-> beta D-Glucose 1-phosphate + D-glucose  (cytosol)
   Genes: BC10_RS29140 and BC10_RS29140
   MetaNetX MNXR93724

3. alpha,alpha-Trehalose:orthophosphate beta-D-glucosyltransferase, EC 2.4.1.64
   phosphate + Trehalose <-> beta D-Glucose 1-phosphate + D-glucose  (cytosol)
   Genes: BC10_RS29140 and BC10_RS29140
   MetaNetX MNXR93767

4. Amylomaltase (maltotetraose), EC 2.4.1.25
   Maltose + Maltotetraose -> D-glucose + maltopentaose  (cytosol)
   Genes: BC10_RS14960
   MetaNetX MNXR94164

5. Amylomaltase (maltopentaose), EC 2.4.1.25
   Maltose + maltopentaose -> D-glucose + Maltohexaose  (cytosol)
   Genes: BC10_RS14960
   MetaNetX MNXR94165

6. Amylomaltase (maltohexaose), EC 2.4.1.25
   Maltose + Maltohexaose -> D-glucose + maltoheptaose  (cytosol)
   Genes: BC10_RS14960
   MetaNetX MNXR94166

7. Maltodextrin phosphorylase (maltoheptaose), EC 2.4.1.1
   maltoheptaose + phosphate <-> D-Glucose 1-phosphate + Maltohexaose  (cytosol)
   Genes: BC10_RS14965
   MetaNetX MNXR39736

8. Maltodextrin phosphorylase (maltopentaose), EC 2.4.1.1
   maltopentaose + phosphate <-> D-Glucose 1-phosphate + Maltotetraose  (cytosol)
   Genes: BC10_RS14965
   MetaNetX MNXR83380

9. Maltodextrin phosphorylase (maltohexaose), EC 2.4.1.1
   Maltohexaose + phosphate <-> D-Glucose 1-phosphate + maltopentaose  (cytosol)
   Genes: BC10_RS14965
   MetaNetX MNXR39735

10. 1,4-beta-D-Glucan glucohydrolase, reversible, EC 3.2.1.21
   cellobiose + H2O <-> 2 beta D-glucose  (cytosol)
   Genes: BC10_RS03345
   MetaNetX MNXR14507

11. glycogen synthase (ADPGlc), EC 2.4.1.21
   ADP alpha-D-glucoside(2-) -> ADP + Glycogen + H+  (cytosol)
   Genes: BC10_RS15035
   MetaNetX MNXR80378

12. glycogen phosphorylase
   Glycogen + phosphate -> D-Glucose 1-phosphate  (cytosol)
   Genes: BC10_RS14965 or BC10_RS15030
   MetaNetX MNXR93939

13. Alpha-Glucosidase, EC 3.2.1.20
   H2O + Maltose -> 2 D-glucose  (cytosol)
   Genes: BC10_RS19055
   KEGG R00028; MetaNetX MNXR101350

14. maltose-6-phosphate hydrolase, EC 3.2.1.122
   H2O + Maltose 6-phosphate -> D-Glucose 6-phosphate + D-glucose  (cytosol)
   MetaNetX MNXR93691

15. alpha,alpha-trehalose-phosphate synthase (UDP-forming), EC 2.4.1.15
   D-Glucose 6-phosphate + UDPglucose -> H+ + alpha,alpha-Trehalose 6-phosphate + UDP  (cytosol)
   Genes: BC10_RS10785
   MetaNetX MNXR69996

16. trehalose-6-phosphate hydrolase, EC 3.2.1.93
   H2O + alpha,alpha-Trehalose 6-phosphate -> D-Glucose 6-phosphate + D-glucose  (cytosol)
   Genes: BC10_RS04600
   MetaNetX MNXR93690

17. trehalose-phosphatase, EC 3.1.3.12
   H2O + alpha,alpha-Trehalose 6-phosphate -> phosphate + Trehalose  (cytosol)
   Genes: BC10_RS10790
   MetaNetX MNXR5121

18. Alpha, Alpha-Trehalase, EC 3.2.1.28
   H2O + Trehalose -> 2 D-glucose  (cytosol)
   Genes: BC10_RS12400 or BC10_RS05605
   KEGG R06103; MetaNetX MNXR95163

19. maltose O-acetyltransferase, EC 2.3.1.79
   Acetyl-CoA + Maltose <-> Acetyl-maltose + CoA  (cytosol)
   Genes: BC10_RS18755
   MetaNetX MNXR3392

20. UDPglucose Pyrophosphohydrolase, EC 3.6.1.45, 3.6.1.8, 3.6.1.9
   H2O + UDPglucose -> D-Glucose 1-phosphate + 2 H+ + UMP  (cytosol)
   Genes: BC10_RS18650
   KEGG R00287; MetaNetX MNXR105070